# Cardiolipin Biosynthesis CL(14:0/i-15:0/20:0/20:0) (SMP0634284)

Organism: Rattus norvegicus
Category: Metabolite Pathway / Metabolic
Propagated by homology from SMP0203389

## Summary
Cardiolipin (CL) is an important component of the inner mitochondrial membrane where it constitutes about 20% of the total lipid composition. It is essential for the optimal function of numerous enzymes that are involved in mitochondrial energy metabolism (Wikipedia). Cardiolipin biosynthesis occurs mainly in the mitochondria, but there also exists an alternative synthesis route for CDP-diacylglycerol that takes place in the endoplasmic reticulum. This second route may supplement this pathway. All membrane-localized enzymes are coloured dark green in the image. First, dihydroxyacetone phosphate (or glycerone phosphate) from glycolysis is used by the cytosolic enzyme glycerol-3-phosphate dehydrogenase [NAD(+)] to synthesize sn-glycerol 3-phosphate. Second, the mitochondrial outer membrane enzyme glycerol-3-phosphate acyltransferase esterifies an acyl-group to the sn-1 position of sn-glycerol 3-phosphate to form 1-acyl-sn-glycerol 3-phosphate (lysophosphatidic acid or LPA). Third, the enzyme 1-acyl-sn-glycerol-3-phosphate acyltransferase converts LPA into phosphatidic acid (PA or 1,2-diacyl-sn-glycerol 3-phosphate) by esterifying an acyl-group to the sn-2 position of the glycerol backbone. PA is then transferred to the inner mitochondrial membrane to continue cardiolipin synthesis. Fourth, magnesium-dependent phosphatidate cytidylyltransferase catalyzes the conversion of PA into CDP-diacylglycerol. Fifth, CDP-diacylglycerol--glycerol-3-phosphate 3-phosphatidyltransferase synthesizes phosphatidylglycerophosphate (PGP). Sixth, phosphatidylglycerophosphatase and protein-tyrosine phosphatase dephosphorylates PGP to form phosphatidylglycerol (PG). Last, cardiolipin synthase catalyzes the synthesis of cardiolipin by transferring a phosphatidyl group from a second CDP-diacylglycerol to PG. It requires a divalent metal cation cofactor.

## References
PMID 15057822, PMID 22673903, PMID 15489334, PMID 15632090